Organism: Homo sapiens
Category: Metabolic

Summary:
A triglyceride (TG, triacylglycerol, TAG, or triacylglyceride) is an ester derived from glycerol and three fatty acids. Triglycerides are the main constituents of body fat in humans and other animals, as well as vegetable fat. They are also present in the blood to enable the bidirectional transference of adipose fat and blood glucose from the liver, and are a major component of human skin oils. (Wikipedia) De novo biosynthesis of triglycerides is also known as the phosphatidic acid pathway, and it is mainly associated with the liver and adipose tissue. All membrane-localized enzymes are coloured dark green in the image. First, dihydroxyacetone phosphate (or glycerone phosphate) from glycolysis is used by the cytosolic enzyme glycerol-3-phosphate dehydrogenase [NAD(+)] to synthesize sn-glycerol 3-phosphate. Second, the mitochondrial outer membrane enzyme glycerol-3-phosphate acyltransferase esterifies an acyl-group to the sn-1 position of sn-glycerol 3-phosphate to form 1-acyl-sn-glycerol 3-phosphate (lysophosphatidic acid or LPA). The next three steps are localized to the endoplasmic reticulum membrane. The enzyme 1-acyl-sn-glycerol-3-phosphate acyltransferase converts LPA into phosphatidic acid (1,2-diacyl-sn-glycerol 3-phosphate) by esterifying an acyl-group to the sn-2 position of the glycerol backbone. Next, magnesium-dependent phosphatidate phosphatase catalyzes the conversion of phosphatidic acid into diacylglycerol. Last, the enzyme diacylglycerol O-acyltransferase synthesizes triacylglycerol from diacylglycerol and a fatty acyl-CoA.

Proteins:
Glycerol-3-phosphate acyltransferase 1, mitochondrial (GPAM, Q9HCL2); Glycerol-3-phosphate dehydrogenase [NAD(+)], cytoplasmic (GPD1, P21695); 1-acyl-sn-glycerol-3-phosphate acyltransferase alpha (AGPAT1, Q99943); Diacylglycerol O-acyltransferase 1 (DGAT1, O75907); Phosphatidate phosphatase LPIN1 (LPIN1, Q14693)

Metabolites:
Anteisoheneicosanoyl-CoA; Anteisopentadecanoyl-CoA; Coenzyme A; DG(a-21:0/i-16:0/0:0); Dihydroxyacetone phosphate; Glycerol 3-phosphate; Hydrogen Ion; Isohexadecanoyl-CoA; LPA(a-21:0/0:0); NAD; NADH; PA(a-21:0/i-16:0); Phosphate; TG(a-21:0/i-16:0/a-15:0); Water

Reactions:
1. NADH + Dihydroxyacetone phosphate + Hydrogen Ion => NAD + Glycerol 3-phosphate; catalyst: Glycerol-3-phosphate dehydrogenase [NAD(+)], cytoplasmic (GPD1)
2. Anteisoheneicosanoyl-CoA + Glycerol 3-phosphate => Coenzyme A + LPA(a-21:0/0:0); catalyst: Glycerol-3-phosphate acyltransferase 1, mitochondrial (GPAM)
3. Isohexadecanoyl-CoA + LPA(a-21:0/0:0) => Coenzyme A + PA(a-21:0/i-16:0); catalyst: 1-acyl-sn-glycerol-3-phosphate acyltransferase alpha (AGPAT1)
4. Water + PA(a-21:0/i-16:0) => DG(a-21:0/i-16:0/0:0) + Phosphate; catalyst: Phosphatidate phosphatase LPIN1 (LPIN1)
5. Anteisopentadecanoyl-CoA + DG(a-21:0/i-16:0/0:0) => Coenzyme A + TG(a-21:0/i-16:0/a-15:0); catalyst: Diacylglycerol O-acyltransferase 1 (DGAT1)

Linked pathways:
Glycolysis via Dihydroxyacetone phosphate

References:
PMID 18238778, PMID 21873652, PMID 16214399, PMID 8944226, PMID 24549054, PMID 7772607, PMID 14702039, PMID 17974005

Pathway: De Novo Triacylglycerol Biosynthesis TG(a-21:0/i-16:0/a-15:0) (SMP0038517, PW039421)